Lactobacillus rhamnosus strain Pen (Tjmoutinho/Lactobacillus): Transport
Organism: Lacticaseibacillus rhamnosus
112 reactions and 107 genes.
The model file names no subsystems; reactions are grouped by the subsystem or pathway that their identifiers have in BiGG, VMH, KEGG or MetaCyc, so a group may be only a fragment of its pathway.

reaction | equation | compartment | EC | gene rule | PMID
hydrogenase (ubiquinone-8: 2 protons) | 2 H+ [cytosol] + H2 [cytosol] + Ubiquinone-8 [cytosol] => 2 H+ [extracellular] + Ubiquinol-8 [cytosol] | several | 1.18.99.1 | 47715_._277_._peg_._155 or 47715_._277_._peg_._156 or 47715_._277_._peg_._931 | -
L-methionine R-oxide transport via ABC system | H2O [cytosol] + ATP [cytosol] + L-methionine R-oxide [extracellular] => ADP [cytosol] + Phosphate [cytosol] + H+ [cytosol] + L-methionine R-oxide [cytosol] | several | - | (47715_._277_._peg_._189 or 47715_._277_._peg_._1956 or 47715_._277_._peg_._1960 or 47715_._277_._peg_._2638) and 47715_._277_._peg_._1954 | -
Lead (Pb+2) ABC transporter | H2O [cytosol] + ATP [cytosol] + Pb [cytosol] => ADP [cytosol] + Phosphate [cytosol] + H+ [cytosol] + Pb [extracellular] | several | - | 47715_._277_._peg_._1365 or 47715_._277_._peg_._39 or 47715_._277_._peg_._95 | -
glycine transport in/out via proton symport | Glycine [extracellular] + H+ [extracellular] <=> Glycine [cytosol] + H+ [cytosol] | several | 2.A.3.1.- | 47715_._277_._peg_._2114 | -
oligopeptide-transporting ATPase | H2O [cytosol] + ATP [cytosol] + L-alanylglycine [extracellular] => ADP [cytosol] + Phosphate [cytosol] + H+ [cytosol] + L-alanylglycine [cytosol] | several | 3.6.3.23, 3.A.1.5.- | (47715_._277_._peg_._1092 or 47715_._277_._peg_._1219 or 47715_._277_._peg_._1515) or (47715_._277_._peg_._1090 or 47715_._277_._peg_._1216 or 47715_._277_._peg_._1517) or (47715_._277_._peg_._1091 or 47715_._277_._peg_._1218 or 47715_._277_._peg_._1514) or (47715_._277_._peg_._1088 or 47715_._277_._peg_._1518 or 47715_._277_._peg_._1926 or 47715_._277_._peg_._2773 or 47715_._277_._peg_._2923 or 47715_._277_._peg_._301) | -
Dipeptide transport via ABC system (ala-thr) | H2O [cytosol] + ATP [cytosol] + ala-L-Thr-L [extracellular] => ADP [cytosol] + Phosphate [cytosol] + H+ [cytosol] + ala-L-Thr-L [cytosol] | several | 3.A.1.5.- | (47715_._277_._peg_._1092 or 47715_._277_._peg_._1219 or 47715_._277_._peg_._1515) or (47715_._277_._peg_._1090 or 47715_._277_._peg_._1216 or 47715_._277_._peg_._1517) or (47715_._277_._peg_._1091 or 47715_._277_._peg_._1218 or 47715_._277_._peg_._1514) or (47715_._277_._peg_._1088 or 47715_._277_._peg_._1518 or 47715_._277_._peg_._1926 or 47715_._277_._peg_._2773 or 47715_._277_._peg_._2923 or 47715_._277_._peg_._301) | -
Dipeptide transport via ABC system (ala-glu) | H2O [cytosol] + ATP [cytosol] + ala-L-glu-L [extracellular] => ADP [cytosol] + Phosphate [cytosol] + H+ [cytosol] + ala-L-glu-L [cytosol] | several | 3.A.1.5.- | (47715_._277_._peg_._1092 or 47715_._277_._peg_._1219 or 47715_._277_._peg_._1515) or (47715_._277_._peg_._1090 or 47715_._277_._peg_._1216 or 47715_._277_._peg_._1517) or (47715_._277_._peg_._1091 or 47715_._277_._peg_._1218 or 47715_._277_._peg_._1514) or (47715_._277_._peg_._1088 or 47715_._277_._peg_._1518 or 47715_._277_._peg_._1926 or 47715_._277_._peg_._2773 or 47715_._277_._peg_._2923 or 47715_._277_._peg_._301) | -
salicin transport via PEP:Pyr PTS | Phosphoenolpyruvate [cytosol] + Salicin [extracellular] <=> Pyruvate [cytosol] + Salicin-6P [cytosol] | several | - | (47715_._277_._peg_._2040 or 47715_._277_._peg_._211 or 47715_._277_._peg_._947) and (47715_._277_._peg_._2040 or 47715_._277_._peg_._211 or 47715_._277_._peg_._947) and (47715_._277_._peg_._2040 or 47715_._277_._peg_._211 or 47715_._277_._peg_._947) and 47715_._277_._peg_._1348 | -
D-glucosamine transport via PEP:Pyr PTS | Phosphoenolpyruvate [cytosol] + GLUM [extracellular] <=> Pyruvate [cytosol] + D-Glucosamine phosphate [cytosol] | several | - | 47715_._277_._peg_._1348 | -
D-fructose transport via PEP:Pyr PTS | Phosphoenolpyruvate [cytosol] + D-Fructose [extracellular] <=> Pyruvate [cytosol] + D-fructose-1-phosphate [cytosol] | several | - | (47715_._277_._peg_._1782 or 47715_._277_._peg_._2670) and (47715_._277_._peg_._1782 or 47715_._277_._peg_._2670) and 47715_._277_._peg_._1348 and 47715_._277_._peg_._1782 | -
mannitol transport via PEP:Pyr PTS | Phosphoenolpyruvate [cytosol] + D-Mannitol [extracellular] <=> Pyruvate [cytosol] + D-mannitol-1-phosphate [cytosol] | several | - | 47715_._277_._peg_._1348 and 47715_._277_._peg_._203 and 47715_._277_._peg_._203 and 47715_._277_._peg_._205 | -
maltose transport via PEP:Pyr PTS | Phosphoenolpyruvate [cytosol] + Maltose [extracellular] <=> Pyruvate [cytosol] + maltose-6-phosphate [cytosol] | several | - | 47715_._277_._peg_._1348 and 47715_._277_._peg_._388 and 47715_._277_._peg_._388 | -
sucrose transport via PEP:Pyr PTS | Phosphoenolpyruvate [cytosol] + Sucrose [extracellular] <=> Pyruvate [cytosol] + 6-Phosphosucrose [cytosol] | several | - | (47715_._277_._peg_._1048 or 47715_._277_._peg_._1049) and (47715_._277_._peg_._1048 or 47715_._277_._peg_._1049) and 47715_._277_._peg_._1348 | -
Galactitol transport via PEP:Pyr PTS | Phosphoenolpyruvate [cytosol] + Dulcose [extracellular] <=> Pyruvate [cytosol] + Galactitol 1-phosphate [cytosol] | several | - | (47715_._277_._peg_._2721 or 47715_._277_._peg_._2788 or 47715_._277_._peg_._428 or 47715_._277_._peg_._967) and 47715_._277_._peg_._1348 and 47715_._277_._peg_._966 | -
N-Acetyl-D-glucosamine transport via PEP:Pyr PTS | Phosphoenolpyruvate [cytosol] + N-Acetyl-D-glucosamine [extracellular] <=> Pyruvate [cytosol] + N-Acetyl-D-glucosamine 6-phosphate [cytosol] | several | - | 47715_._277_._peg_._1348 | -
arbutin transport via PEP:Pyr PTS | Phosphoenolpyruvate [cytosol] + Ursin [extracellular] <=> Pyruvate [cytosol] + Arbutin-6P [cytosol] | several | - | (47715_._277_._peg_._2040 or 47715_._277_._peg_._211 or 47715_._277_._peg_._947) and (47715_._277_._peg_._2040 or 47715_._277_._peg_._211 or 47715_._277_._peg_._947) and (47715_._277_._peg_._2040 or 47715_._277_._peg_._211 or 47715_._277_._peg_._947) and 47715_._277_._peg_._1348 | -
Lactose transport via PEP:Pyr PTS | Phosphoenolpyruvate [cytosol] + LACT [extracellular] <=> Pyruvate [cytosol] + Lactose-6-phosphate [cytosol] | several | - | (47715_._277_._peg_._2519 or 47715_._277_._peg_._2811) or (47715_._277_._peg_._2517 or 47715_._277_._peg_._2809) or (47715_._277_._peg_._2519 or 47715_._277_._peg_._2811) | -
D-sorbitol transport via PEP:Pyr PTS | Phosphoenolpyruvate [cytosol] + Sorbitol [extracellular] <=> Pyruvate [cytosol] + Sorbitol 6-phosphate [cytosol] | several | - | 47715_._277_._peg_._1348 and 47715_._277_._peg_._370 and 47715_._277_._peg_._372 | -
D-mannose transport via PEP:Pyr PTS | Phosphoenolpyruvate [cytosol] + D-Mannose [extracellular] <=> Pyruvate [cytosol] + D-mannose-6-phosphate [cytosol] | several | - | 47715_._277_._peg_._265 or (47715_._277_._peg_._1348 and 47715_._277_._peg_._263 and 47715_._277_._peg_._263 and 47715_._277_._peg_._264) | -
D-glucose transport via PEP:Pyr PTS | D-Glucose [extracellular] + Phosphoenolpyruvate [cytosol] <=> Pyruvate [cytosol] + D-glucose-6-phosphate [cytosol] | several | - | 47715_._277_._peg_._1348 or (47715_._277_._peg_._388 and 47715_._277_._peg_._388) | -
trehalose transport via PEP:Pyr PTS | Phosphoenolpyruvate [cytosol] + TRHL [extracellular] <=> Pyruvate [cytosol] + Trehalose 6-phosphate [cytosol] | several | - | 47715_._277_._peg_._1348 and 47715_._277_._peg_._2559 and 47715_._277_._peg_._2559 | -
cellobiose transport via PEP:Pyr PTS | Phosphoenolpyruvate [cytosol] + CELB [extracellular] <=> Pyruvate [cytosol] + cellobiose 6-phoshate [cytosol] | several | - | ((47715_._277_._peg_._1075 or 47715_._277_._peg_._280) and (47715_._277_._peg_._1080 or 47715_._277_._peg_._277)) or (47715_._277_._peg_._278 or 47715_._277_._peg_._891) | -
Cadmium-translocating P-type ATPase | H2O [cytosol] + ATP [cytosol] + Cd2+ [cytosol] => ADP [cytosol] + Phosphate [cytosol] + H+ [cytosol] + Cd2+ [extracellular] | several | 3.6.3.3, 3.6.3.46, 3.A.3.-.- | 47715_._277_._peg_._1365 or 47715_._277_._peg_._39 or 47715_._277_._peg_._95 | -
ATP phosphohydrolase (glycerol-3-phosphate-importing) | H2O [cytosol] + ATP [cytosol] + Glycerol-3-phosphate [extracellular] => ADP [cytosol] + Phosphate [cytosol] + H+ [cytosol] + Glycerol-3-phosphate [cytosol] | several | 3.6.3.20, 7.6.2.j | 47715_._277_._peg_._330 or 47715_._277_._peg_._332 or 47715_._277_._peg_._331 | -
H2Ot5 | H2O [cytosol] => H2O [extracellular] | several | - | - | -
oligopeptide-transporting ATPase | H2O [cytosol] + ATP [cytosol] + Cys-Gly [extracellular] => ADP [cytosol] + Phosphate [cytosol] + H+ [cytosol] + Cys-Gly [cytosol] | several | 3.6.3.23, 3.A.1.5.- | (47715_._277_._peg_._1092 or 47715_._277_._peg_._1219 or 47715_._277_._peg_._1515) or (47715_._277_._peg_._1090 or 47715_._277_._peg_._1216 or 47715_._277_._peg_._1517) or (47715_._277_._peg_._1091 or 47715_._277_._peg_._1218 or 47715_._277_._peg_._1514) or (47715_._277_._peg_._1088 or 47715_._277_._peg_._1518 or 47715_._277_._peg_._1926 or 47715_._277_._peg_._2773 or 47715_._277_._peg_._2923 or 47715_._277_._peg_._301) | -
D-gluconate transport via proton symport, reversible | H+ [extracellular] + GLCN [extracellular] <=> H+ [cytosol] + GLCN [cytosol] | several | - | 47715_._277_._peg_._2850 | -
Ammonia transport via diffusion | NH3 [extracellular] <=> NH3 [cytosol] | several | - | 47715_._277_._peg_._2534 | -
hexanesulfonate transport via ABC system | H2O [cytosol] + ATP [cytosol] + hexanesulfonate [extracellular] => ADP [cytosol] + Phosphate [cytosol] + H+ [cytosol] + hexanesulfonate [cytosol] | several | - | 47715_._277_._peg_._669 | -
iron (II) transport via ABC system | H2O [cytosol] + ATP [cytosol] + Fe2+ [extracellular] => ADP [cytosol] + Phosphate [cytosol] + H+ [cytosol] + Fe2+ [cytosol] | several | - | 47715_._277_._peg_._1285 | -
oligopeptide-transporting ATPase | H2O [cytosol] + ATP [cytosol] + Gly-Met [extracellular] => ADP [cytosol] + Phosphate [cytosol] + H+ [cytosol] + Gly-Met [cytosol] | several | 3.6.3.23, 3.A.1.5.- | (47715_._277_._peg_._1092 or 47715_._277_._peg_._1219 or 47715_._277_._peg_._1515) or (47715_._277_._peg_._1090 or 47715_._277_._peg_._1216 or 47715_._277_._peg_._1517) or (47715_._277_._peg_._1091 or 47715_._277_._peg_._1218 or 47715_._277_._peg_._1514) or (47715_._277_._peg_._1088 or 47715_._277_._peg_._1518 or 47715_._277_._peg_._1926 or 47715_._277_._peg_._2773 or 47715_._277_._peg_._2923 or 47715_._277_._peg_._301) | -
phosphate-transporting ATPase | H2O [cytosol] + ATP [cytosol] + Phosphate [extracellular] <=> ADP [cytosol] + 2 Phosphate [cytosol] + H+ [cytosol] | several | 3.6.3.27, 3.A.1.7.-, 7.3.2.1 | (47715_._277_._peg_._1851 or 47715_._277_._peg_._2209) and (47715_._277_._peg_._2205 or 47715_._277_._peg_._2206) and 47715_._277_._peg_._2207 and 47715_._277_._peg_._2208 | -
nonpolar-amino-acid-transporting ATPase | H2O [cytosol] + ATP [cytosol] + L-Methionine [extracellular] => ADP [cytosol] + Phosphate [cytosol] + L-Methionine [cytosol] + H+ [cytosol] | several | 3.6.3.22 | (47715_._277_._peg_._189 or 47715_._277_._peg_._1956 or 47715_._277_._peg_._1960 or 47715_._277_._peg_._2638) and 47715_._277_._peg_._1954 | -
cytochrome oxidase bo3 (ubiquinol-8: 2.5 protons) | 0.5 O2 [cytosol] + 2.5 H+ [cytosol] + Ubiquinol-8 [cytosol] => H2O [cytosol] + 2.5 H+ [extracellular] + Ubiquinone-8 [cytosol] | several | - | (47715_._277_._peg_._155 or 47715_._277_._peg_._156 or 47715_._277_._peg_._931) and (47715_._277_._peg_._155 or 47715_._277_._peg_._156 or 47715_._277_._peg_._932) | -
Choline ABC transport | H2O [cytosol] + ATP [cytosol] + Choline sulfate [extracellular] => ADP [cytosol] + Phosphate [cytosol] + H+ [cytosol] + Choline sulfate [cytosol] | several | - | 47715_._277_._peg_._96 | -
zinc transport via ABC system | H2O [cytosol] + ATP [cytosol] + Zn2+ [extracellular] => ADP [cytosol] + Phosphate [cytosol] + Zn2+ [cytosol] + H+ [cytosol] | several | 3.A.1.15.-, 7.2.2.s | 47715_._277_._peg_._2848 | -
choline transport via ABC system | H2O [cytosol] + ATP [cytosol] + Choline [extracellular] => ADP [cytosol] + Phosphate [cytosol] + H+ [cytosol] + Choline [cytosol] | several | - | 47715_._277_._peg_._96 | -
oligopeptide-transporting ATPase | H2O [cytosol] + ATP [cytosol] + ala-L-asp-L [extracellular] => ADP [cytosol] + Phosphate [cytosol] + H+ [cytosol] + ala-L-asp-L [cytosol] | several | 3.6.3.23, 3.A.1.5.- | (47715_._277_._peg_._1092 or 47715_._277_._peg_._1219 or 47715_._277_._peg_._1515) or (47715_._277_._peg_._1090 or 47715_._277_._peg_._1216 or 47715_._277_._peg_._1517) or (47715_._277_._peg_._1091 or 47715_._277_._peg_._1218 or 47715_._277_._peg_._1514) or (47715_._277_._peg_._1088 or 47715_._277_._peg_._1518 or 47715_._277_._peg_._1926 or 47715_._277_._peg_._2773 or 47715_._277_._peg_._2923 or 47715_._277_._peg_._301) | -
melibiose transport in via symport | H+ [extracellular] + Melibiose [extracellular] <=> H+ [cytosol] + Melibiose [cytosol] | several | - | 47715_._277_._peg_._1291 | -
ethanesulfonate transport via ABC system | H2O [cytosol] + ATP [cytosol] + ethanesulfonate [extracellular] => ADP [cytosol] + Phosphate [cytosol] + H+ [cytosol] + ethanesulfonate [cytosol] | several | - | 47715_._277_._peg_._669 | -
ATP phosphohydrolase (taurine-importing) | H2O [cytosol] + ATP [cytosol] + Taurine [extracellular] => ADP [cytosol] + Phosphate [cytosol] + H+ [cytosol] + Taurine [cytosol] | several | 3.6.3.36, 3.A.1.17.- | 47715_._277_._peg_._669 or 47715_._277_._peg_._6 | -
Gly-Phe ABC transporters | H2O [cytosol] + ATP [cytosol] + Gly-Phe [extracellular] => ADP [cytosol] + Phosphate [cytosol] + H+ [cytosol] + Gly-Phe [cytosol] | several | 3.A.1.5.- | (47715_._277_._peg_._1092 or 47715_._277_._peg_._1219 or 47715_._277_._peg_._1515) or (47715_._277_._peg_._1090 or 47715_._277_._peg_._1216 or 47715_._277_._peg_._1517) or (47715_._277_._peg_._1091 or 47715_._277_._peg_._1218 or 47715_._277_._peg_._1514) or (47715_._277_._peg_._1088 or 47715_._277_._peg_._1518 or 47715_._277_._peg_._1926 or 47715_._277_._peg_._2773 or 47715_._277_._peg_._2923 or 47715_._277_._peg_._301) | -
D-serine transport via proton symport | H+ [extracellular] + D-Serine [extracellular] <=> H+ [cytosol] + D-Serine [cytosol] | several | 2.A.3.1.- | 47715_._277_._peg_._2114 | -
SERt2 | L-Serine [extracellular] + H+ [extracellular] <=> L-Serine [cytosol] + H+ [cytosol] | several | 2.A.42.-.- | 47715_._277_._peg_._2114 | -
D-xylose transport in via proton symport | H+ [extracellular] + Xylose [extracellular] <=> H+ [cytosol] + Xylose [cytosol] | several | - | 47715_._277_._peg_._2589 | -
D-methionine transport via ABC system | H2O [cytosol] + ATP [cytosol] + D-Methionine [extracellular] => ADP [cytosol] + Phosphate [cytosol] + H+ [cytosol] + D-Methionine [cytosol] | several | 7.4.2.j | (47715_._277_._peg_._189 or 47715_._277_._peg_._1956 or 47715_._277_._peg_._1960 or 47715_._277_._peg_._2638) and 47715_._277_._peg_._1954 | -
Butyro-betaine ABC transport | H2O [cytosol] + ATP [cytosol] + Butyro-betaine [extracellular] => ADP [cytosol] + Phosphate [cytosol] + H+ [cytosol] + Butyro-betaine [cytosol] | several | - | (47715_._277_._peg_._482 or 47715_._277_._peg_._993) and (47715_._277_._peg_._482 or 47715_._277_._peg_._994) and (47715_._277_._peg_._483 or 47715_._277_._peg_._992) | -
Gly-Cys ABC transporters | H2O [cytosol] + ATP [cytosol] + Gly-Cys [extracellular] => ADP [cytosol] + Phosphate [cytosol] + H+ [cytosol] + Gly-Cys [cytosol] | several | 3.A.1.5.- | (47715_._277_._peg_._1092 or 47715_._277_._peg_._1219 or 47715_._277_._peg_._1515) or (47715_._277_._peg_._1090 or 47715_._277_._peg_._1216 or 47715_._277_._peg_._1517) or (47715_._277_._peg_._1091 or 47715_._277_._peg_._1218 or 47715_._277_._peg_._1514) or (47715_._277_._peg_._1088 or 47715_._277_._peg_._1518 or 47715_._277_._peg_._1926 or 47715_._277_._peg_._2773 or 47715_._277_._peg_._2923 or 47715_._277_._peg_._301) | -
Xanthine ion-coupled transport | H+ [extracellular] + XAN [extracellular] <=> H+ [cytosol] + XAN [cytosol] | several | 2.A.40.-.- | 47715_._277_._peg_._2027 | -
oligopeptide-transporting ATPase | H2O [cytosol] + ATP [cytosol] + Gly-Gln [extracellular] => ADP [cytosol] + Phosphate [cytosol] + H+ [cytosol] + Gly-Gln [cytosol] | several | 3.6.3.23, 3.A.1.5.- | (47715_._277_._peg_._1092 or 47715_._277_._peg_._1219 or 47715_._277_._peg_._1515) or (47715_._277_._peg_._1090 or 47715_._277_._peg_._1216 or 47715_._277_._peg_._1517) or (47715_._277_._peg_._1091 or 47715_._277_._peg_._1218 or 47715_._277_._peg_._1514) or (47715_._277_._peg_._1088 or 47715_._277_._peg_._1518 or 47715_._277_._peg_._1926 or 47715_._277_._peg_._2773 or 47715_._277_._peg_._2923 or 47715_._277_._peg_._301) | -
riboflavin transport in via proton symport | H+ [extracellular] + Riboflavin [extracellular] <=> H+ [cytosol] + Riboflavin [cytosol] | several | - | 47715_._277_._peg_._1758 | -
ATP phosphohydrolase (disaccharide-importing) | H2O [cytosol] + ATP [cytosol] + Amylotriose [extracellular] => ADP [cytosol] + Phosphate [cytosol] + H+ [cytosol] + Amylotriose [cytosol] | several | 3.6.3.18 | 47715_._277_._peg_._2154 | -
D-alanine transport via proton symport | H+ [extracellular] + D-Alanine [extracellular] <=> H+ [cytosol] + D-Alanine [cytosol] | several | 2.A.3.1.- | 47715_._277_._peg_._2114 or 47715_._277_._peg_._2114 | -
monosaccharide-transporting ATPase | H2O [cytosol] + ATP [cytosol] + Thyminose [extracellular] => ADP [cytosol] + Phosphate [cytosol] + H+ [cytosol] + Thyminose [cytosol] | several | 3.6.3.17 | 47715_._277_._peg_._2751 and 47715_._277_._peg_._2752 and 47715_._277_._peg_._2753 | -
Maltose-ABC transport | H2O [cytosol] + ATP [cytosol] + Maltose [extracellular] => ADP [cytosol] + Phosphate [cytosol] + H+ [cytosol] + Maltose [cytosol] | several | 3.6.3.18, 3.6.3.19, 3.A.1.1.- | 47715_._277_._peg_._2154 | -
Isethionate transport via ABC system | H2O [cytosol] + ATP [cytosol] + Isethionate [extracellular] => ADP [cytosol] + Phosphate [cytosol] + H+ [cytosol] + Isethionate [cytosol] | several | - | 47715_._277_._peg_._669 | -
butanesulfonate transport via ABC system | H2O [cytosol] + ATP [cytosol] + butanesulfonate [extracellular] => ADP [cytosol] + Phosphate [cytosol] + H+ [cytosol] + butanesulfonate [cytosol] | several | - | 47715_._277_._peg_._669 | -
L-lysine reversible transport via proton symport | L-Lysine [extracellular] + H+ [extracellular] <=> L-Lysine [cytosol] + H+ [cytosol] | several | - | 47715_._277_._peg_._1272 | -
Glycine betaine transport via ABC system | H2O [cytosol] + ATP [cytosol] + BET [extracellular] => ADP [cytosol] + Phosphate [cytosol] + H+ [cytosol] + BET [cytosol] | several | 3.A.1.12.- | ((47715_._277_._peg_._482 or 47715_._277_._peg_._993) and (47715_._277_._peg_._482 or 47715_._277_._peg_._994) and (47715_._277_._peg_._483 or 47715_._277_._peg_._992)) or (47715_._277_._peg_._483 or 47715_._277_._peg_._992) | -
Gly-Try ABC transporters | H2O [cytosol] + ATP [cytosol] + Gly-Tyr [extracellular] => ADP [cytosol] + Phosphate [cytosol] + H+ [cytosol] + Gly-Tyr [cytosol] | several | 3.A.1.5.- | (47715_._277_._peg_._1092 or 47715_._277_._peg_._1219 or 47715_._277_._peg_._1515) or (47715_._277_._peg_._1090 or 47715_._277_._peg_._1216 or 47715_._277_._peg_._1517) or (47715_._277_._peg_._1091 or 47715_._277_._peg_._1218 or 47715_._277_._peg_._1514) or (47715_._277_._peg_._1088 or 47715_._277_._peg_._1518 or 47715_._277_._peg_._1926 or 47715_._277_._peg_._2773 or 47715_._277_._peg_._2923 or 47715_._277_._peg_._301) | -
ATP phosphohydrolase (ferric-ion-transporting) | H2O [cytosol] + ATP [cytosol] + fe3 [extracellular] => ADP [cytosol] + Phosphate [cytosol] + H+ [cytosol] + fe3 [cytosol] | several | 3.6.3.30, 7.2.2.e | - | -
Proton sodium antiport | H+ [cytosol] + Na+ [extracellular] <=> H+ [extracellular] + Na+ [cytosol] | several | - | 47715_._277_._peg_._2426 or 47715_._277_._peg_._2544 or 47715_._277_._peg_._2544 | -
manganese transport in via proton symport | Mn2+ [extracellular] + H+ [extracellular] => Mn2+ [cytosol] + H+ [cytosol] | several | 2.A.55.-.- | 47715_._277_._peg_._1177 or 47715_._277_._peg_._700 | -
cobalt transport in/out via permease (no H+) | Co2+ [cytosol] <=> Co2+ [extracellular] | several | - | 47715_._277_._peg_._2241 or 47715_._277_._peg_._2442 | -
arsenobetaine transport in via ABC system | H2O [cytosol] + ATP [cytosol] + ARSENOBETAINE [extracellular] => ADP [cytosol] + Phosphate [cytosol] + H+ [cytosol] + ARSENOBETAINE [cytosol] | several | - | (47715_._277_._peg_._482 or 47715_._277_._peg_._993) and (47715_._277_._peg_._482 or 47715_._277_._peg_._994) and (47715_._277_._peg_._483 or 47715_._277_._peg_._992) | -
L-methionine S-oxide transport via ABC system | H2O [cytosol] + ATP [cytosol] + L-Methionine S-oxide [extracellular] => ADP [cytosol] + Phosphate [cytosol] + H+ [cytosol] + L-Methionine S-oxide [cytosol] | several | - | (47715_._277_._peg_._189 or 47715_._277_._peg_._1956 or 47715_._277_._peg_._1960 or 47715_._277_._peg_._2638) and 47715_._277_._peg_._1954 | -
Mercury (Hg+2) ABC transporter | H2O [cytosol] + ATP [cytosol] + Hg2+ [cytosol] => ADP [cytosol] + Phosphate [cytosol] + H+ [cytosol] + Hg2+ [extracellular] | several | - | 47715_._277_._peg_._1365 or 47715_._277_._peg_._39 or 47715_._277_._peg_._95 | -
oligopeptide-transporting ATPase | H2O [cytosol] + ATP [cytosol] + Ala-Leu [extracellular] => ADP [cytosol] + Phosphate [cytosol] + H+ [cytosol] + Ala-Leu [cytosol] | several | 3.6.3.23, 3.A.1.5.- | (47715_._277_._peg_._1092 or 47715_._277_._peg_._1219 or 47715_._277_._peg_._1515) or (47715_._277_._peg_._1090 or 47715_._277_._peg_._1216 or 47715_._277_._peg_._1517) or (47715_._277_._peg_._1091 or 47715_._277_._peg_._1218 or 47715_._277_._peg_._1514) or (47715_._277_._peg_._1088 or 47715_._277_._peg_._1518 or 47715_._277_._peg_._1926 or 47715_._277_._peg_._2773 or 47715_._277_._peg_._2923 or 47715_._277_._peg_._301) | -
cysteate transport via ABC system | H2O [cytosol] + ATP [cytosol] + L-Cysteate [extracellular] => ADP [cytosol] + Phosphate [cytosol] + H+ [cytosol] + L-Cysteate [cytosol] | several | - | 47715_._277_._peg_._669 | -
oligopeptide-transporting ATPase | H2O [cytosol] + ATP [cytosol] + gly-asp-L [extracellular] => ADP [cytosol] + Phosphate [cytosol] + H+ [cytosol] + gly-asp-L [cytosol] | several | 3.6.3.23 | (47715_._277_._peg_._1092 or 47715_._277_._peg_._1219 or 47715_._277_._peg_._1515) or (47715_._277_._peg_._1090 or 47715_._277_._peg_._1216 or 47715_._277_._peg_._1517) or (47715_._277_._peg_._1091 or 47715_._277_._peg_._1218 or 47715_._277_._peg_._1514) or (47715_._277_._peg_._1088 or 47715_._277_._peg_._1518 or 47715_._277_._peg_._1926 or 47715_._277_._peg_._2773 or 47715_._277_._peg_._2923 or 47715_._277_._peg_._301) | -
MOPS transport via ABC system | H2O [cytosol] + ATP [cytosol] + MOPS [extracellular] => ADP [cytosol] + Phosphate [cytosol] + H+ [cytosol] + MOPS [cytosol] | several | - | 47715_._277_._peg_._669 | -
cytochrome oxidase bd (menaquinol-8: 2 protons) | 0.5 O2 [cytosol] + 2 H+ [cytosol] + Menaquinol 8 [cytosol] => H2O [cytosol] + 2 H+ [extracellular] + Menaquinone 8 [cytosol] | several | - | (47715_._277_._peg_._155 or 47715_._277_._peg_._156 or 47715_._277_._peg_._931) or (47715_._277_._peg_._155 or 47715_._277_._peg_._156 or 47715_._277_._peg_._932) | -
Crotono-betaine ABC transport | H2O [cytosol] + ATP [cytosol] + crotonobetaine [extracellular] => ADP [cytosol] + Phosphate [cytosol] + H+ [cytosol] + crotonobetaine [cytosol] | several | - | (47715_._277_._peg_._482 or 47715_._277_._peg_._993) and (47715_._277_._peg_._482 or 47715_._277_._peg_._994) and (47715_._277_._peg_._483 or 47715_._277_._peg_._992) | -
sulfoacetate transport via ABC system | H2O [cytosol] + ATP [cytosol] + Sulfoacetate [extracellular] => ADP [cytosol] + Phosphate [cytosol] + H+ [cytosol] + Sulfoacetate [cytosol] | several | - | 47715_._277_._peg_._669 | -
Dipeptide transport via ABC system (gly-pro-L) | H2O [cytosol] + ATP [cytosol] + gly-pro-L [extracellular] => ADP [cytosol] + Phosphate [cytosol] + H+ [cytosol] + gly-pro-L [cytosol] | several | 3.A.1.5.- | (47715_._277_._peg_._1092 or 47715_._277_._peg_._1219 or 47715_._277_._peg_._1515) or (47715_._277_._peg_._1090 or 47715_._277_._peg_._1216 or 47715_._277_._peg_._1517) or (47715_._277_._peg_._1091 or 47715_._277_._peg_._1218 or 47715_._277_._peg_._1514) or (47715_._277_._peg_._1088 or 47715_._277_._peg_._1518 or 47715_._277_._peg_._1926 or 47715_._277_._peg_._2773 or 47715_._277_._peg_._2923 or 47715_._277_._peg_._301) | -
maltohexaose transport via ABC system | H2O [cytosol] + ATP [cytosol] + Maltohexaose [extracellular] => ADP [cytosol] + Phosphate [cytosol] + H+ [cytosol] + Maltohexaose [cytosol] | several | - | 47715_._277_._peg_._2154 | -
Gly-Leu ABC transporters | H2O [cytosol] + ATP [cytosol] + Gly-Leu [extracellular] => ADP [cytosol] + Phosphate [cytosol] + H+ [cytosol] + Gly-Leu [cytosol] | several | 3.A.1.5.- | (47715_._277_._peg_._1092 or 47715_._277_._peg_._1219 or 47715_._277_._peg_._1515) or (47715_._277_._peg_._1090 or 47715_._277_._peg_._1216 or 47715_._277_._peg_._1517) or (47715_._277_._peg_._1091 or 47715_._277_._peg_._1218 or 47715_._277_._peg_._1514) or (47715_._277_._peg_._1088 or 47715_._277_._peg_._1518 or 47715_._277_._peg_._1926 or 47715_._277_._peg_._2773 or 47715_._277_._peg_._2923 or 47715_._277_._peg_._301) | -
ABC-type manganese permease complex | H2O [cytosol] + ATP [cytosol] + Mn2+ [extracellular] => ADP [cytosol] + Phosphate [cytosol] + Mn2+ [cytosol] + H+ [cytosol] | several | 3.6.3.35, 3.A.1.15.-, 7.2.2.c | 47715_._277_._peg_._689 and 47715_._277_._peg_._690 and 47715_._277_._peg_._691 | -
O2 transport via diffusion | O2 [extracellular] <=> O2 [cytosol] | several | - | - | -
Dipeptide transport via ABC system (gly-glu) | H2O [cytosol] + ATP [cytosol] + gly-glu-L [extracellular] => ADP [cytosol] + Phosphate [cytosol] + H+ [cytosol] + gly-glu-L [cytosol] | several | - | (47715_._277_._peg_._1092 or 47715_._277_._peg_._1219 or 47715_._277_._peg_._1515) or (47715_._277_._peg_._1090 or 47715_._277_._peg_._1216 or 47715_._277_._peg_._1517) or (47715_._277_._peg_._1091 or 47715_._277_._peg_._1218 or 47715_._277_._peg_._1514) or (47715_._277_._peg_._1088 or 47715_._277_._peg_._1518 or 47715_._277_._peg_._1926 or 47715_._277_._peg_._2773 or 47715_._277_._peg_._2923 or 47715_._277_._peg_._301) | -
methanesulfonate transport via ABC system | H2O [cytosol] + ATP [cytosol] + methanesulfonate [extracellular] => ADP [cytosol] + Phosphate [cytosol] + H+ [cytosol] + methanesulfonate [cytosol] | several | - | 47715_._277_._peg_._669 | -
oligopeptide-transporting ATPase | H2O [cytosol] + ATP [cytosol] + Ala-Gln [extracellular] => ADP [cytosol] + Phosphate [cytosol] + H+ [cytosol] + Ala-Gln [cytosol] | several | 3.6.3.23, 3.A.1.5.- | (47715_._277_._peg_._1092 or 47715_._277_._peg_._1219 or 47715_._277_._peg_._1515) or (47715_._277_._peg_._1090 or 47715_._277_._peg_._1216 or 47715_._277_._peg_._1517) or (47715_._277_._peg_._1091 or 47715_._277_._peg_._1218 or 47715_._277_._peg_._1514) or (47715_._277_._peg_._1088 or 47715_._277_._peg_._1518 or 47715_._277_._peg_._1926 or 47715_._277_._peg_._2773 or 47715_._277_._peg_._2923 or 47715_._277_._peg_._301) | -
Uracil permease | H+ [extracellular] + Uracil [extracellular] <=> H+ [cytosol] + Uracil [cytosol] | several | 2.A.40.-.- | 47715_._277_._peg_._1678 | -
ATP phosphohydrolase (polar-amino-acid-importing) | H2O [cytosol] + ATP [cytosol] + L-Glutamine [extracellular] => ADP [cytosol] + Phosphate [cytosol] + L-Glutamine [cytosol] + H+ [cytosol] | several | 3.6.3.21, 7.4.2.1 | 47715_._277_._peg_._1143 or 47715_._277_._peg_._238 | -
Dipeptide transport via ABC system (met-ala) | H2O [cytosol] + ATP [cytosol] + met-L-ala-L [extracellular] => ADP [cytosol] + Phosphate [cytosol] + H+ [cytosol] + met-L-ala-L [cytosol] | several | 3.A.1.5.- | (47715_._277_._peg_._1092 or 47715_._277_._peg_._1219 or 47715_._277_._peg_._1515) or (47715_._277_._peg_._1090 or 47715_._277_._peg_._1216 or 47715_._277_._peg_._1517) or (47715_._277_._peg_._1091 or 47715_._277_._peg_._1218 or 47715_._277_._peg_._1514) or (47715_._277_._peg_._1088 or 47715_._277_._peg_._1518 or 47715_._277_._peg_._1926 or 47715_._277_._peg_._2773 or 47715_._277_._peg_._2923 or 47715_._277_._peg_._301) | -
Dipeptide transport via ABC system (gly-asn) | H2O [cytosol] + ATP [cytosol] + gly-asn-L [extracellular] => ADP [cytosol] + Phosphate [cytosol] + H+ [cytosol] + gly-asn-L [cytosol] | several | 3.A.1.5.- | (47715_._277_._peg_._1092 or 47715_._277_._peg_._1219 or 47715_._277_._peg_._1515) or (47715_._277_._peg_._1090 or 47715_._277_._peg_._1216 or 47715_._277_._peg_._1517) or (47715_._277_._peg_._1091 or 47715_._277_._peg_._1218 or 47715_._277_._peg_._1514) or (47715_._277_._peg_._1088 or 47715_._277_._peg_._1518 or 47715_._277_._peg_._1926 or 47715_._277_._peg_._2773 or 47715_._277_._peg_._2923 or 47715_._277_._peg_._301) | -
Potassium uptake | K+ [extracellular] <=> K+ [cytosol] | several | 1.A.1.-.- | 47715_._277_._peg_._2374 | -
oligopeptide-transporting ATPase | H2O [cytosol] + ATP [cytosol] + Ala-His [extracellular] => ADP [cytosol] + Phosphate [cytosol] + H+ [cytosol] + Ala-His [cytosol] | several | 3.6.3.23, 3.A.1.5.- | (47715_._277_._peg_._1092 or 47715_._277_._peg_._1219 or 47715_._277_._peg_._1515) or (47715_._277_._peg_._1090 or 47715_._277_._peg_._1216 or 47715_._277_._peg_._1517) or (47715_._277_._peg_._1091 or 47715_._277_._peg_._1218 or 47715_._277_._peg_._1514) or (47715_._277_._peg_._1088 or 47715_._277_._peg_._1518 or 47715_._277_._peg_._1926 or 47715_._277_._peg_._2773 or 47715_._277_._peg_._2923 or 47715_._277_._peg_._301) | -
thiamine transport via ABC system | H2O [cytosol] + ATP [cytosol] + Thiamin [extracellular] => ADP [cytosol] + Phosphate [cytosol] + H+ [cytosol] + Thiamin [cytosol] | several | 7.6.2.p | 47715_._277_._peg_._2764 and 47715_._277_._peg_._2765 | -
Myo-inositol transporter 1 | H+ [extracellular] + L-Inositol [extracellular] <=> H+ [cytosol] + L-Inositol [cytosol] | several | - | 47715_._277_._peg_._1350 or 47715_._277_._peg_._2866 | -
CO2 transporter via diffusion | CO2 [extracellular] <=> CO2 [cytosol] | several | - | - | -
folate transport via proton simport | H+ [extracellular] + Folate [extracellular] => H+ [cytosol] + Folate [cytosol] | several | - | - | -
NADH dehydrogenase (demethylmenaquinone-8 & 2.8 protons) | NAD [cytosol] + 2.8 H+ [extracellular] + 2-Demethylmenaquinol 8 [cytosol] => NADH [cytosol] + 3.8 H+ [cytosol] + 2-Demethylmenaquinone 8 [cytosol] | several | 1.6.5.3 | - | -
Branched chain amino acid:H+ symporter (Isoleucine) | H+ [extracellular] + L-Isoleucine [extracellular] => H+ [cytosol] + L-Isoleucine [cytosol] | several | - | - | -
Octadecanoate transport via proton symport | H+ [extracellular] + ocdca [extracellular] => H+ [cytosol] + ocdca [cytosol] | several | - | - | -
ARGt2 | L-Arginine [extracellular] + H+ [extracellular] => L-Arginine [cytosol] + H+ [cytosol] | several | - | - | -
L-valine transport in via proton symport | H+ [extracellular] + L-Valine [extracellular] => H+ [cytosol] + L-Valine [cytosol] | several | - | - | -
Heme transport via ABC system | H2O [cytosol] + ATP [cytosol] + Heme [extracellular] => ADP [cytosol] + Phosphate [cytosol] + Heme [cytosol] + H+ [cytosol] | several | - | - | -
sulfate transport in via proton symport | Sulfate [extracellular] + H+ [extracellular] => Sulfate [cytosol] + H+ [cytosol] | several | 2.A.53.-.- | - | -
chlorideion transport out via diffusion | Cl- [extracellular] => Cl- [cytosol] | several | - | - | -
calcium transport in/out via proton antiporter | Ca2+ [extracellular] + H+ [cytosol] => Ca2+ [cytosol] + H+ [extracellular] | several | 2.A.19.-.- | - | -
NMN permease | Nicotinamide ribonucleotide [extracellular] => Nicotinamide ribonucleotide [cytosol] | several | - | - | -
Menaquinone transport | Menaquinone 7 [extracellular] => Menaquinone 7 [cytosol] | several | - | - | -
L-tryptophan transport in via proton symport | L-Tryptophan [extracellular] + H+ [extracellular] => L-Tryptophan [cytosol] + H+ [cytosol] | several | 2.A.3.1.- | - | -
Pantothenate sodium symporter | PAN [extracellular] + Na+ [extracellular] => PAN [cytosol] + Na+ [cytosol] | several | - | - | -
spermidine transport via ABC system | H2O [cytosol] + ATP [cytosol] + Spermidine [extracellular] => ADP [cytosol] + Phosphate [cytosol] + H+ [cytosol] + Spermidine [cytosol] | several | 3.6.3.31 | - | -
Copper transport via ABC system | H2O [cytosol] + ATP [cytosol] + Cu2+ [extracellular] => ADP [cytosol] + Phosphate [cytosol] + Cu2+ [cytosol] + H+ [cytosol] | several | - | 47715_._277_._peg_._1365 or 47715_._277_._peg_._39 or 47715_._277_._peg_._95 | -
Copper-transporting ATPase | H2O [cytosol] + ATP [cytosol] + Cu2+ [cytosol] => ADP [cytosol] + Phosphate [cytosol] + Cu2+ [extracellular] + H+ [cytosol] | several | 3.6.3.-, 3.6.3.4, 3.A.3.-.- | 47715_._277_._peg_._1365 or 47715_._277_._peg_._39 or 47715_._277_._peg_._95 | -
Mg2+-importing ATPase | H2O [cytosol] + ATP [cytosol] + Mg [extracellular] => ADP [cytosol] + Phosphate [cytosol] + H+ [cytosol] + Mg [cytosol] | several | 3.6.3.2, 7.2.2.m | - | -
magnesium transport in/out via permease (no H+) | Mg [cytosol] <=> Mg [extracellular] | several | 1.A.35.-.- | 47715_._277_._peg_._2241 or 47715_._277_._peg_._2442 | -
monosaccharide-transporting ATPase | H2O [cytosol] + ATP [cytosol] + D-Ribose [extracellular] => ADP [cytosol] + Phosphate [cytosol] + H+ [cytosol] + D-Ribose [cytosol] | several | 3.6.3.17 | 47715_._277_._peg_._2751 and 47715_._277_._peg_._2752 and 47715_._277_._peg_._2753 | -
D-ribose transport out via ABC system | H2O [cytosol] + ATP [cytosol] + D-Ribose [cytosol] => ADP [cytosol] + Phosphate [cytosol] + H+ [cytosol] + D-Ribose [extracellular] | several | 3.A.1.2.- | 47715_._277_._peg_._2751 and 47715_._277_._peg_._2752 and 47715_._277_._peg_._2753 | -

Genes: 47715_._277_._peg_._155, 47715_._277_._peg_._156, 47715_._277_._peg_._931, 47715_._277_._peg_._189, 47715_._277_._peg_._1956, 47715_._277_._peg_._1960, 47715_._277_._peg_._2638, 47715_._277_._peg_._1954, 47715_._277_._peg_._1365, 47715_._277_._peg_._39, 47715_._277_._peg_._95, 47715_._277_._peg_._2114, 47715_._277_._peg_._1092, 47715_._277_._peg_._1219, 47715_._277_._peg_._1515, 47715_._277_._peg_._1090, 47715_._277_._peg_._1216, 47715_._277_._peg_._1517, 47715_._277_._peg_._1091, 47715_._277_._peg_._1218, 47715_._277_._peg_._1514, 47715_._277_._peg_._1088, 47715_._277_._peg_._1518, 47715_._277_._peg_._1926, 47715_._277_._peg_._2773, 47715_._277_._peg_._2923, 47715_._277_._peg_._301, 47715_._277_._peg_._2040, 47715_._277_._peg_._211, 47715_._277_._peg_._947, 47715_._277_._peg_._1348, 47715_._277_._peg_._1782, 47715_._277_._peg_._2670, 47715_._277_._peg_._330, 47715_._277_._peg_._332, 47715_._277_._peg_._331, 47715_._277_._peg_._203, 47715_._277_._peg_._205, 47715_._277_._peg_._2850, 47715_._277_._peg_._2534, 47715_._277_._peg_._669, 47715_._277_._peg_._1285, 47715_._277_._peg_._388, 47715_._277_._peg_._1851, 47715_._277_._peg_._2209, 47715_._277_._peg_._2205, 47715_._277_._peg_._2206, 47715_._277_._peg_._2207, 47715_._277_._peg_._2208, 47715_._277_._peg_._932, 47715_._277_._peg_._96, 47715_._277_._peg_._2848, 47715_._277_._peg_._1048, 47715_._277_._peg_._1049, 47715_._277_._peg_._1291, 47715_._277_._peg_._2721, 47715_._277_._peg_._2788, 47715_._277_._peg_._428, 47715_._277_._peg_._967, 47715_._277_._peg_._966, 47715_._277_._peg_._6, 47715_._277_._peg_._2589, 47715_._277_._peg_._482, 47715_._277_._peg_._993, 47715_._277_._peg_._994, 47715_._277_._peg_._483, 47715_._277_._peg_._992, 47715_._277_._peg_._2519, 47715_._277_._peg_._2811, 47715_._277_._peg_._2517, 47715_._277_._peg_._2809, 47715_._277_._peg_._2027, 47715_._277_._peg_._1758, 47715_._277_._peg_._2154, 47715_._277_._peg_._370, 47715_._277_._peg_._372, 47715_._277_._peg_._265, 47715_._277_._peg_._263, 47715_._277_._peg_._264, 47715_._277_._peg_._2751, 47715_._277_._peg_._2752, 47715_._277_._peg_._2753, 47715_._277_._peg_._1272, 47715_._277_._peg_._2426, 47715_._277_._peg_._2544, 47715_._277_._peg_._1177, 47715_._277_._peg_._700, 47715_._277_._peg_._2241, 47715_._277_._peg_._2442, 47715_._277_._peg_._2559, 47715_._277_._peg_._689, 47715_._277_._peg_._690, 47715_._277_._peg_._691, 47715_._277_._peg_._1678, 47715_._277_._peg_._1143, 47715_._277_._peg_._238, 47715_._277_._peg_._2374, 47715_._277_._peg_._2764, 47715_._277_._peg_._2765, 47715_._277_._peg_._1075, 47715_._277_._peg_._280, 47715_._277_._peg_._1080, 47715_._277_._peg_._277, 47715_._277_._peg_._278, 47715_._277_._peg_._891, 47715_._277_._peg_._1350, 47715_._277_._peg_._2866